Galactose metabolism in Eubacterium cellulosolvens 6
Subsystem of AGORA 1.03 Eubacterium cellulosolvens 6, a genome-scale metabolic model of Eubacterium cellulosolvens 6. It holds 5 reactions and 9 genes.

- D-Glucose 1-phosphate + H+ + UTP -> Diphosphate + UDPglucose in the cytosol. UTP-glucose-1-phosphate uridylyltransferase (irreversible) (EC 2.7.7.64, 2.7.7.9), no gene assigned.
- UDPglucose <-> UDP-D-galactose(2-) in the cytosol. UDPglucose 4-Epimerase (EC 5.1.3.2), encoded by g.2673.peg.54 or g.2673.peg.2197.
- (2R,3R,4S,5R,6R)-3,4,5-trihydroxy-6-(hydroxymethyl)oxan-2-yl phosphate + H+ + UTP <-> Diphosphate + UDP-D-galactose(2-) in the cytosol. Galactose-1-Phosphate Uridylyltransferase (EC 2.7.7.10, 2.7.7.64), encoded by g.2673.peg.2313.
- H2O + Lactose -> D-Galactose + D-glucose in the cytosol. b-galactosidase (EC 3.2.1.108, 3.2.1.23), encoded by (g.2673.peg.2125 or g.2673.peg.2346 or g.2673.peg.547 or g.2673.peg.2235) or (g.2673.peg.2235 or g.2673.peg.547 or g.2673.peg.2346 or g.2673.peg.2125).
- ATP + D-Galactose -> ADP + (2R,3R,4S,5R,6R)-3,4,5-trihydroxy-6-(hydroxymethyl)oxan-2-yl phosphate + H+ in the cytosol. Galactokinase, encoded by g.2673.peg.2007 or g.2673.peg.2053.

Genes: g.2673.peg.2007, g.2673.peg.2053, g.2673.peg.2313, g.2673.peg.2125, g.2673.peg.2346, g.2673.peg.547, g.2673.peg.2235, g.2673.peg.54, g.2673.peg.2197